# Cardiolipin Biosynthesis CL(11:0/a-13:0/16:0/i-22:0) (SMP0260135)

Organism: Mus musculus
Category: Metabolite Pathway / Metabolic

## Summary
Cardiolipin (CL) is an important component of the inner mitochondrial membrane where it constitutes about 20% of the total lipid composition. It is essential for the optimal function of numerous enzymes that are involved in mitochondrial energy metabolism (Wikipedia). Cardiolipin biosynthesis occurs mainly in the mitochondria, but there also exists an alternative synthesis route for CDP-diacylglycerol that takes place in the endoplasmic reticulum. This second route may supplement this pathway. All membrane-localized enzymes are coloured dark green in the image. First, dihydroxyacetone phosphate (or glycerone phosphate) from glycolysis is used by the cytosolic enzyme glycerol-3-phosphate dehydrogenase [NAD(+)] to synthesize sn-glycerol 3-phosphate. Second, the mitochondrial outer membrane enzyme glycerol-3-phosphate acyltransferase esterifies an acyl-group to the sn-1 position of sn-glycerol 3-phosphate to form 1-acyl-sn-glycerol 3-phosphate (lysophosphatidic acid or LPA). Third, the enzyme 1-acyl-sn-glycerol-3-phosphate acyltransferase converts LPA into phosphatidic acid (PA or 1,2-diacyl-sn-glycerol 3-phosphate) by esterifying an acyl-group to the sn-2 position of the glycerol backbone. PA is then transferred to the inner mitochondrial membrane to continue cardiolipin synthesis. Fourth, magnesium-dependent phosphatidate cytidylyltransferase catalyzes the conversion of PA into CDP-diacylglycerol. Fifth, CDP-diacylglycerol--glycerol-3-phosphate 3-phosphatidyltransferase synthesizes phosphatidylglycerophosphate (PGP). Sixth, phosphatidylglycerophosphatase and protein-tyrosine phosphatase dephosphorylates PGP to form phosphatidylglycerol (PG). Last, cardiolipin synthase catalyzes the synthesis of cardiolipin by transferring a phosphatidyl group from a second CDP-diacylglycerol to PG. It requires a divalent metal cation cofactor.

## Proteins
Glycerol-3-phosphate dehydrogenase [NAD(+)], cytoplasmic (Gpd1, P13707); Glycerol-3-phosphate dehydrogenase [NAD(+)], cytoplasmic (Gpd1, Q5DTS5); 1-Acyl-sn-glycerol-3-phosphate acyltransferase epsilon (Agpat5, Q9D1E8); 1-acyl-sn-glycerol-3-phosphate acyltransferase epsilon (Agpat5, Q8CGN6); Phosphatidate cytidylyltransferase 2 (Cds2, Q99L43); Phosphatidate cytidylyltransferase 2 (Cds2, Q6NSU1); CDP-diacylglycerol--glycerol-3-phosphate 3-phosphatidyltransferase, mitochondrial (Pgs1, Q8BHF7); CDP-diacylglycerol--glycerol-3-phosphate 3-phosphatidyltransferase, mitochondrial (Pgs1, Q8R4R7); Phosphatidylglycerophosphatase and protein-tyrosine phosphatase 1 (Ptpmt1, Q66GT5); Phosphatidylglycerophosphatase and protein-tyrosine phosphatase 1 (Ptpmt1, Q9D622); Glycerol-3-phosphate acyltransferase; Cardiolipin synthase

## Genes in the diagram
Gpam, Crls1

## Metabolites
Anteisotridecanoyl-CoA; Coenzyme A; Cytidine monophosphate; Cytidine triphosphate; Dihydroxyacetone phosphate; Glycerol 3-phosphate; Hydrogen Ion; NAD; NADH; PG(16:0/16:0); Phosphate; Pyrophosphate; Undecanoyl-CoA; Water

## Reactions among these elements
1. Dihydroxyacetone phosphate + NADH => Glycerol 3-phosphate + NAD; catalysed by Glycerol-3-phosphate dehydrogenase [NAD(+)], cytoplasmic (Gpd1)

## References
PMID 3027100, PMID 3755721, PMID 3015943, PMID 1721057, PMID 16682971, PMID 16141072